D-Alanine metabolism in Dyadobacter fermentans DSM 18053
Subsystem of KBase model GCF_000023125.1, a genome-scale metabolic model of Dyadobacter fermentans DSM 18053. It holds 3 reactions and 2 genes.
The model file names no subsystems; reactions are grouped by the subsystem or pathway that their identifiers have in BiGG, VMH, KEGG or MetaCyc, so a group may be only a fragment of its pathway.

1. alanine racemase (rxn00283_c0), EC 5.1.1.1
   L-Alanine <=> D-Alanine  (cytosol)
   Genes: DFER_RS24850

2. D-Alanine:2-oxoglutarate aminotransferase (rxn00849_c0), EC 2.6.1.21
   2-Oxoglutarate + D-Alanine <=> Pyruvate + D-Glutamate  (cytosol)
   Genes: DFER_RS17655

3. D-AlanineD-Alanine ligase (ADP-forming) (rxn00851_c0), EC 6.3.2.4
   ATP + 2 D-Alanine => ADP + Phosphate + H+ + Ala-Ala  (cytosol)